Path2Models BMID000000141167: Naphthalene degradation
Organism: Thermobifida fusca (strain YX)
6 reactions and 4 genes.
The model assigns no subsystems; reactions are grouped by the KEGG pathway of their KEGG reaction, so a group may be only a fragment of its pathway. Arrows are two-way because the pipeline did not curate directions.

- H2O + NADP(+) + 2,5-dihydroxybenzoate <=> H(+) + salicylate + dioxygen + NADPH in the intracellular. salicylate,NADPH:oxygen oxidoreductase (5-hydroxylating) (EC 1.14.13.-), encoded by TFU_RS08340.
- H2O + (1-naphthyl)methanol + NAD(+) <=> H(+) + NADH(2-) + dioxygen + 1-methylnaphthalene in the intracellular. R06916 (EC 1.14.13.-), encoded by TFU_RS08340.
- H(+) + NADH(2-) + 1-naphthaldehyde <=> (1-naphthyl)methanol + NAD(+) in the intracellular. 1-hydroxymethylnaphthalene:NAD+ oxidoreductase (EC 1.1.1.1), encoded by TFU_RS06330 or TFU_RS07370 or TFU_RS13790.
- H2O + (2-naphthyl)methanol + NAD(+) <=> H(+) + NADH(2-) + dioxygen + 2-methylnaphthalene in the intracellular. R06926 (EC 1.14.13.-), encoded by TFU_RS08340.
- H(+) + NADH(2-) + 2-naphthaldehyde <=> (2-naphthyl)methanol + NAD(+) in the intracellular. (2-naphthyl)methanol:NAD+ oxidoreductase (EC 1.1.1.1, 1.1.1.90), encoded by TFU_RS06330 or TFU_RS07370 or TFU_RS13790.
- H2O + NAD(+) + 2,5-dihydroxybenzoate <=> H(+) + NADH(2-) + salicylate + dioxygen in the intracellular. R07709 (EC 1.14.13.-), encoded by TFU_RS08340.

Genes: TFU_RS08340, TFU_RS06330, TFU_RS07370, TFU_RS13790